Pathway: Peroxisome - Geobacillus sp. 12AMOR1
KEGG pathway gea04146
Organism: Geobacillus sp. 12AMOR1 (Prokaryotes > Bacteria > Bacilli > Geobacillus)
Projected from a reference pathway through KEGG orthologs, so not all of it need apply to this organism.
Class: Cellular Processes > Transport and catabolism

[Genes]
lcfB_1 (GARCT_00644): Long-chain-fatty-acid--CoA ligase [K01897; EC 6.2.1.3]
lcfB_2 (GARCT_01051): Long-chain-fatty-acid--CoA ligase [K01897; EC 6.2.1.3]
fadD_2 (GARCT_02731): Long-chain-fatty-acid--CoA ligase [K01897; EC 6.2.1.3]
icd (GARCT_02790): Isocitrate dehydrogenase (NADP) [K00031; EC 1.1.1.42]
yngG (GARCT_01608): Hydroxymethylglutaryl-CoA lyase YngG [K01640; EC 4.1.3.4]
yojM (GARCT_02964): Superoxide dismutase-like protein YojM precursor [K04565; EC 1.15.1.1]
sodA_2 (GARCT_02441): Superoxide dismutase (Mn) [K04564; EC 1.15.1.1]
